De Novo Triacylglycerol Biosynthesis TG(a-21:0/i-17:0/i-14:0) (SMP0038551, PW039455)

Organism: Homo sapiens
Category: Metabolic

Reactions and transport
1. NADH + Dihydroxyacetone phosphate + Hydrogen Ion => NAD + Glycerol 3-phosphate; enzyme: Glycerol-3-phosphate dehydrogenase [NAD(+)], cytoplasmic (GPD1)
2. Anteisoheneicosanoyl-CoA + Glycerol 3-phosphate => Coenzyme A + LPA(a-21:0/0:0); enzyme: Glycerol-3-phosphate acyltransferase 1, mitochondrial (GPAM)
3. Isoheptadecanoyl-CoA + LPA(a-21:0/0:0) => Coenzyme A + PA(a-21:0/i-17:0); enzyme: 1-acyl-sn-glycerol-3-phosphate acyltransferase alpha (AGPAT1)
4. PA(a-21:0/i-17:0) + Water => DG(a-21:0/i-17:0/0:0) + Phosphate; enzyme: Phosphatidate phosphatase LPIN1 (LPIN1)
5. DG(a-21:0/i-17:0/0:0) + Isotetradecanoyl-CoA => Coenzyme A + TG(a-21:0/i-17:0/i-14:0); enzyme: Diacylglycerol O-acyltransferase 1 (DGAT1)

Linked pathways
Glycolysis via Dihydroxyacetone phosphate

Proteins
Glycerol-3-phosphate acyltransferase 1, mitochondrial (GPAM, Q9HCL2); Glycerol-3-phosphate dehydrogenase [NAD(+)], cytoplasmic (GPD1, P21695); 1-acyl-sn-glycerol-3-phosphate acyltransferase alpha (AGPAT1, Q99943); Diacylglycerol O-acyltransferase 1 (DGAT1, O75907); Phosphatidate phosphatase LPIN1 (LPIN1, Q14693)

Metabolites
Anteisoheneicosanoyl-CoA; Coenzyme A; DG(a-21:0/i-17:0/0:0); Dihydroxyacetone phosphate; Glycerol 3-phosphate; Hydrogen Ion; Isoheptadecanoyl-CoA; Isotetradecanoyl-CoA; LPA(a-21:0/0:0); NAD; NADH; PA(a-21:0/i-17:0); Phosphate; TG(a-21:0/i-17:0/i-14:0); Water

Description
A triglyceride (TG, triacylglycerol, TAG, or triacylglyceride) is an ester derived from glycerol and three fatty acids. Triglycerides are the main constituents of body fat in humans and other animals, as well as vegetable fat. They are also present in the blood to enable the bidirectional transference of adipose fat and blood glucose from the liver, and are a major component of human skin oils. (Wikipedia) De novo biosynthesis of triglycerides is also known as the phosphatidic acid pathway, and it is mainly associated with the liver and adipose tissue. All membrane-localized enzymes are coloured dark green in the image. First, dihydroxyacetone phosphate (or glycerone phosphate) from glycolysis is used by the cytosolic enzyme glycerol-3-phosphate dehydrogenase [NAD(+)] to synthesize sn-glycerol 3-phosphate. Second, the mitochondrial outer membrane enzyme glycerol-3-phosphate acyltransferase esterifies an acyl-group to the sn-1 position of sn-glycerol 3-phosphate to form 1-acyl-sn-glycerol 3-phosphate (lysophosphatidic acid or LPA). The next three steps are localized to the endoplasmic reticulum membrane. The enzyme 1-acyl-sn-glycerol-3-phosphate acyltransferase converts LPA into phosphatidic acid (1,2-diacyl-sn-glycerol 3-phosphate) by esterifying an acyl-group to the sn-2 position of the glycerol backbone. Next, magnesium-dependent phosphatidate phosphatase catalyzes the conversion of phosphatidic acid into diacylglycerol. Last, the enzyme diacylglycerol O-acyltransferase synthesizes triacylglycerol from diacylglycerol and a fatty acyl-CoA.

References
PMID 18238778, PMID 21873652, PMID 16214399, PMID 8944226, PMID 24549054, PMID 7772607, PMID 14702039, PMID 17974005